35790.36 (emmamglass/PATHGENN): genome-scale metabolic model of Rickettsia japonica
File 35790.36.sbml in the GitHub repository emmamglass/PATHGENN.

The model has 557 reactions, 692 metabolites and 325 genes. Metabolites by compartment: cytosol 663, extracellular 29.
The model file names no subsystems; reactions are grouped by the subsystem or pathway that their identifiers have in BiGG, VMH, KEGG or MetaCyc, so a group may be only a fragment of its pathway.

Subsystems (reactions, genes):
- Exchange and demand reactions: 62, 0
- Fatty acid biosynthesis: 38, 6
- Reactions with no subsystem: 36, 51
- Purine metabolism: 33, 33
- Pyrimidine metabolism: 24, 21
- Transport: 24, 0
- Metabolism of xenobiotics by cytochrome P450: 19, 1
- Ubiquinone and other terpenoid-quinone biosynthesis: 17, 17
- Porphyrin and chlorophyll metabolism: 16, 16
- Fatty acid elongation: 15, 6
- Valine, leucine and isoleucine degradation: 13, 7
- Folate biosynthesis: 12, 7
- Citrate cycle (TCA cycle): 12, 15
- Glycine, serine and threonine metabolism: 11, 12
- One carbon pool by folate: 11, 7
- Alanine, aspartate and glutamate metabolism: 11, 9
- Lipopolysaccharide biosynthesis: 10, 12
- Cysteine and methionine metabolism: 10, 12
- Glycerophospholipid metabolism: 9, 7
- Glycolysis / Gluconeogenesis: 8, 8
- Phenylalanine metabolism: 7, 8
- Lysine biosynthesis: 7, 11
- Phenylalanine, tyrosine and tryptophan biosynthesis: 6, 4
- Peptidoglycan biosynthesis: 6, 8
- Terpenoid backbone biosynthesis: 6, 6
- Amino sugar and nucleotide sugar metabolism: 6, 5
- Nicotinate and nicotinamide metabolism: 6, 7
- Biotin metabolism: 5, 6
- Nitrogen metabolism: 5, 4
- Selenocompound metabolism: 4, 11
- Glyoxylate and dicarboxylate metabolism: 4, 7
- Pentose phosphate pathway: 4, 6
- Fatty Acid Degradation: 4, 5
- Aminobenzoate degradation: 3, 4
- Arginine and proline metabolism: 3, 4
- Vitamin B6 metabolism: 3, 2
- Starch and sucrose metabolism: 3, 2
- Phenylpropanoid biosynthesis: 3, 2
- Biosynthesis of unsaturated fatty acids: 3, 3
- Fructose and mannose metabolism: 3, 8
- Glutathione metabolism: 3, 2
- Thiamine metabolism: 3, 2
- Glycerolipid metabolism: 3, 3
- Pyruvate metabolism: 3, 4
- Limonene and pinene degradation: 3, 3
- Monoterpenoid biosynthesis: 3, 1
- Tryptophan metabolism: 2, 4
- D-Alanine metabolism: 2, 3
- Cyanoamino acid metabolism: 2, 1
- Benzoate degradation: 2, 4
- Inositol phosphate metabolism: 2, 2
- Streptomycin biosynthesis: 2, 3
- Riboflavin metabolism: 2, 2
- Synthesis and degradation of ketone bodies: 2, 5
- Aminoacyl-tRNA biosynthesis: 2, 3
- Pantothenate and CoA biosynthesis: 2, 2
- Propanoate metabolism: 2, 3
- Taurine and hypotaurine metabolism: 2, 3
- Geraniol degradation: 2, 2
- Methane metabolism: 2, 2
- D-Glutamine and D-glutamate metabolism: 2, 2
- Styrene degradation: 1, 2
- pyruvate fermentation to acetate and lactate I: 1, 5
- gallate degradation II: 1, 1
- superpathway of cytosolic glycolysis (plants), pyruvate dehydrogenase and TCA cycle: 1, 5
- C5-Branched dibasic acid metabolism: 1, 2
- Drug metabolism - cytochrome P450: 1, 1
- Lipoic acid metabolism: 1, 2
- molybdenum cofactor biosynthesis: 1, 2
- Tyrosine metabolism: 1, 1
- enterobacterial common antigen biosynthesis: 1, 1
- beta-Alanine metabolism: 1, 3
- unsaturated, even numbered fatty acid beta-oxidation: 1, 1
- Sulfur metabolism: 1, 1
- Kdo transfer to lipid IVA III (Chlamydia): 1, 3
- Penicillin and cephalosporin biosynthesis: 1, 1
- Chloroalkane and chloroalkene degradation: 1, 1
- Lysine degradation: 1, 1
- Ether lipid metabolism: 1, 1
- Steroid degradation: 1, 1
- Sphingolipid metabolism: 1, 1
- Steroid hormone biosynthesis: 1, 1
- cyanate degradation: 1, 1
- superpathway of (Kdo)2-lipid A biosynthesis: 1, 1
- Galactose metabolism: 1, 1
- N-Glycan biosynthesis: 1, 1
- iron reduction and absorption: 1, 0
- C4 photosynthetic carbon assimilation cycle, NAD-ME type: 1, 0

Biomass reaction Biomass Reaction: 0.4 Protein biosynthesis + 0.15 RNA transcription + 0.05 DNA replication + 0.05 Lipid + 0.2 Cofactor Pool + 20 H2O + 20 ATP => Biomass + 20 ADP + 20 Phosphate